Fatty acid synthesis in Pseudomonas putida HB3267 (part 1 of 2)
Subsystem of AGORA2 Pseudomonas putida HB3267, a genome-scale metabolic model of Pseudomonas putida HB3267, version 2.01. It holds 124 reactions and 29 genes.
Reactions are grouped by the subsystem they have in other AGORA2 strains.

1. 10-methyl-undecanoyl-ACPmalonyl-[acyl-carrier-protein] C-acyltransferase (decarboxylating) (3OAS10M11), EC 2.3.1.41
   10-methyl-undecanoyl-ACP + proton + Malonyl-[acyl-carrier protein] => 12-methyl-3-oxo-tridecanoyl-ACP + acyl carrier protein + Carbon dioxide  (cytoplasm)
   Genes: B479_RS18845 and B479_RS07595
   MetaNetX MNXR47572

2. 12-methyl-3-oxo-tridecanoyl-ACPNADP+ oxidoreductase (3OAR12M13), EC 1.1.1.100
   12-methyl-3-oxo-tridecanoyl-ACP + proton + Nicotinamide adenine dinucleotide phosphate - reduced <=> 12-methyl-3-hydroxy-tridecanoyl-ACP + Nicotinamide adenine dinucleotide phosphate  (cytoplasm)
   Genes: B479_RS16645 or B479_RS07585 or B479_RS03450 or B479_RS26715 or B479_RS22350 or B479_RS15615 or B479_RS17380 or B479_RS13175 or B479_RS12205
   MetaNetX MNXR27700

3. 12-methyl-tridecanoyl-ACPmalonyl-[acyl-carrier-protein] C-acyltransferase (decarboxylating) (3OAS12M13), EC 2.3.1.41
   12-methyl-tridecanoyl-ACP + proton + Malonyl-[acyl-carrier protein] => 14-methyl-3-oxo-pentadecanoyl-ACP + acyl carrier protein + Carbon dioxide  (cytoplasm)
   Genes: B479_RS18845 and B479_RS07595
   MetaNetX MNXR47573

4. 14-methyl-3-oxo-pentadecanoyl-ACPNADP+ oxidoreductase (3OAR14M15), EC 1.1.1.100
   14-methyl-3-oxo-pentadecanoyl-ACP + proton + Nicotinamide adenine dinucleotide phosphate - reduced <=> 14-methyl-3-hydroxy-pentadecanoyl-ACP + Nicotinamide adenine dinucleotide phosphate  (cytoplasm)
   Genes: B479_RS03450 or B479_RS26715 or B479_RS16645 or B479_RS07585 or B479_RS12205 or B479_RS13175 or B479_RS22350 or B479_RS15615 or B479_RS17380
   MetaNetX MNXR27704

5. 3-oxoacyl-[acyl-carrier-protein] synthase (n-C18:0) (3OAS180), EC 2.3.1.41
   proton + Malonyl-[acyl-carrier protein] + Palmitoyl-ACP (n-C16:0ACP) => 3-Oxooctadecanoyl-[acyl-carrier protein] + acyl carrier protein + Carbon dioxide  (cytoplasm)
   Genes: B479_RS07595 and B479_RS18845
   MetaNetX MNXR79893

6. 3-oxoacyl-[acyl-carrier-protein] reductase (n-C18:0) (3OAR180), EC 1.1.1.100
   3-Oxooctadecanoyl-[acyl-carrier protein] + proton + Nicotinamide adenine dinucleotide phosphate - reduced <=> (R)-3-Hydroxyoctadecanoyl-[acyl-carrier protein] + Nicotinamide adenine dinucleotide phosphate  (cytoplasm)
   Genes: B479_RS13175 or B479_RS12205 or B479_RS22350 or B479_RS15615 or B479_RS17380 or B479_RS03450 or B479_RS26715 or B479_RS16645 or B479_RS07585
   MetaNetX MNXR27735

7. 3-hydroxyacyl-[acyl-carrier-protein] dehydratase (n-C18:0) (3HAD180), EC 4.2.1.59
   (R)-3-Hydroxyoctadecanoyl-[acyl-carrier protein] => Water + trans-octadec-2-enoyl-[acyl-carrier protein]  (cytoplasm)
   MetaNetX MNXR27736

8. enoyl-[acyl-carrier-protein] reductase (NADH) (n-C18:0) (EAR180x), EC 1.3.1.9
   proton + Nicotinamide adenine dinucleotide - reduced + trans-octadec-2-enoyl-[acyl-carrier protein] => Nicotinamide adenine dinucleotide + Octadecanoyl-ACP (n-C18:0ACP)  (cytoplasm)
   MetaNetX MNXR27738

9. 2-methylpropionyl-ACPmalonyl-[acyl-carrier-protein] C-acyltransferase (decarboxylating) (3OAS2M3), EC 2.3.1.41
   2-methylpropionyl-ACP,isobutyryl-ACP + proton + Malonyl-[acyl-carrier protein] => 4-methyl-3-oxo-pentanoyl-ACP + acyl carrier protein + Carbon dioxide  (cytoplasm)
   Genes: B479_RS18845 and B479_RS07595
   MetaNetX MNXR47568

10. 4-methyl-3-oxo-pentanoyl-ACPNADP+ oxidoreductase (3OAR4M5), EC 1.1.1.100
   4-methyl-3-oxo-pentanoyl-ACP + proton + Nicotinamide adenine dinucleotide phosphate - reduced <=> 4-methyl-3-hydroxy-pentanoyl-ACP + Nicotinamide adenine dinucleotide phosphate  (cytoplasm)
   Genes: B479_RS07585 or B479_RS16645 or B479_RS26715 or B479_RS03450 or B479_RS17380 or B479_RS15615 or B479_RS22350 or B479_RS13175 or B479_RS12205
   MetaNetX MNXR27684

11. 3-methylbutanoyl-ACPmalonyl-[acyl-carrier-protein] C-acyltransferase (decarboxylating) (3OAS3M4), EC 2.3.1.41
   3-methylbutanoyl-ACP,isovaleryl-ACP + proton + Malonyl-[acyl-carrier protein] => 5-methyl-3-oxo-hexanoyl-ACP + acyl carrier protein + Carbon dioxide  (cytoplasm)
   Genes: B479_RS07595 and B479_RS18845
   MetaNetX MNXR47561

12. 5-methyl-3-oxo-hexanoyl-ACPNADP+ oxidoreductase (3OAR5M6), EC 1.1.1.100
   5-methyl-3-oxo-hexanoyl-ACP + proton + Nicotinamide adenine dinucleotide phosphate - reduced <=> 5-methyl-3-hydroxy-hexanoyl-ACP + Nicotinamide adenine dinucleotide phosphate  (cytoplasm)
   Genes: B479_RS16645 or B479_RS07585 or B479_RS03450 or B479_RS26715 or B479_RS22350 or B479_RS15615 or B479_RS17380 or B479_RS13175 or B479_RS12205
   MetaNetX MNXR27659

13. 5-methyl-3-hydroxy-hexanoyl-ACP hydro-lyase (3HAD5M6), EC 4.2.1.59
   5-methyl-3-hydroxy-hexanoyl-ACP => 5-methyl-trans-hex-2-enoyl-ACP + Water  (cytoplasm)
   MetaNetX MNXR27660

14. 5mthex2eACP[c][e]:nad[c]P+ oxidoreductase (A-specific) (EAR5M6), EC 1.3.1.10
   5-methyl-trans-hex-2-enoyl-ACP + proton + Nicotinamide adenine dinucleotide phosphate - reduced => 5-methyl-hexanoyl-ACP + Nicotinamide adenine dinucleotide phosphate  (cytoplasm)
   MetaNetX MNXR27661

15. 5-methyl-hexanoyl-ACPmalonyl-[acyl-carrier-protein] C-acyltransferase (decarboxylating) (3OAS5M6), EC 2.3.1.41
   5-methyl-hexanoyl-ACP + proton + Malonyl-[acyl-carrier protein] => 7-methyl-3-oxo-octanoyl-ACP + acyl carrier protein + Carbon dioxide  (cytoplasm)
   Genes: B479_RS18845 and B479_RS07595
   MetaNetX MNXR47562

16. 7-methyl-3-oxo-octanoyl-ACPNADP+ oxidoreductase (3OAR7M8), EC 1.1.1.100
   7-methyl-3-oxo-octanoyl-ACP + proton + Nicotinamide adenine dinucleotide phosphate - reduced <=> 7-methyl-3-hydroxy-octanoyl-ACP + Nicotinamide adenine dinucleotide phosphate  (cytoplasm)
   Genes: B479_RS16645 or B479_RS07585 or B479_RS03450 or B479_RS26715 or B479_RS15615 or B479_RS17380 or B479_RS22350 or B479_RS13175 or B479_RS12205
   MetaNetX MNXR27663

17. 7-methyl-3-hydroxy-octanoyl-ACP hydro-lyase (3HAD7M8), EC 4.2.1.59
   7-methyl-3-hydroxy-octanoyl-ACP => 7-methyl-trans-oct-2-enoyl-ACP + Water  (cytoplasm)
   MetaNetX MNXR27664

18. 7mtoct2eACP[c][e]:nad[c]P+ oxidoreductase (A-specific) (EAR7M8), EC 1.3.1.10
   7-methyl-trans-oct-2-enoyl-ACP + proton + Nicotinamide adenine dinucleotide phosphate - reduced => 7-methyl-octanoyl-ACP + Nicotinamide adenine dinucleotide phosphate  (cytoplasm)
   MetaNetX MNXR27665

19. 7-methyl-octanoyl-ACPmalonyl-[acyl-carrier-protein] C-acyltransferase (decarboxylating) (3OAS7M8), EC 2.3.1.41
   7-methyl-octanoyl-ACP + proton + Malonyl-[acyl-carrier protein] => 9-methyl-3-oxo-decanoyl-ACP + acyl carrier protein + Carbon dioxide  (cytoplasm)
   Genes: B479_RS18845 and B479_RS07595
   MetaNetX MNXR47563

20. 9-methyl-3-oxo-decanoyl-ACPNADP+ oxidoreductase (3OAR9M10), EC 1.1.1.100
   9-methyl-3-oxo-decanoyl-ACP + proton + Nicotinamide adenine dinucleotide phosphate - reduced <=> 9-methyl-3-hydroxy-decanoyl-ACP + Nicotinamide adenine dinucleotide phosphate  (cytoplasm)
   Genes: B479_RS26715 or B479_RS03450 or B479_RS07585 or B479_RS16645 or B479_RS12205 or B479_RS13175 or B479_RS17380 or B479_RS15615 or B479_RS22350
   MetaNetX MNXR27667

21. 9-methyl-3-hydroxy-decanoyl-ACP hydro-lyase (3HAD9M10), EC 4.2.1.59
   9-methyl-3-hydroxy-decanoyl-ACP => 9-methyl-trans-dec-2-enoyl-ACP + Water  (cytoplasm)
   MetaNetX MNXR27668

22. 9-methyl-trans-dec-2-enoyl-ACPNAD+ oxidoreductase (A-specific) (EAR9M10x), EC 1.3.1.9
   9-methyl-trans-dec-2-enoyl-ACP + proton + Nicotinamide adenine dinucleotide - reduced => 9-methyl-decanoyl-ACP + Nicotinamide adenine dinucleotide  (cytoplasm)
   MetaNetX MNXR27715

23. 9-methyl-decanoyl-ACPmalonyl-[acyl-carrier-protein] C-acyltransferase (decarboxylating) (3OAS9M10), EC 2.3.1.41
   9-methyl-decanoyl-ACP + proton + Malonyl-[acyl-carrier protein] => 11-methyl-3-oxo-dodecanoyl-ACP + acyl carrier protein + Carbon dioxide  (cytoplasm)
   Genes: B479_RS07595 and B479_RS18845
   MetaNetX MNXR47564

24. 11-methyl-3-oxo-dodecanoyl-ACPNADP+ oxidoreductase (3OAR11M12), EC 1.1.1.100
   11-methyl-3-oxo-dodecanoyl-ACP + proton + Nicotinamide adenine dinucleotide phosphate - reduced <=> 11-methyl-3-hydroxy-dodecanoyl-ACP + Nicotinamide adenine dinucleotide phosphate  (cytoplasm)
   Genes: B479_RS16645 or B479_RS07585 or B479_RS03450 or B479_RS26715 or B479_RS15615 or B479_RS17380 or B479_RS22350 or B479_RS13175 or B479_RS12205
   MetaNetX MNXR27671

25. 11-methyl-3-hydroxy-dodecanoyl-ACP hydro-lyase (3HAD11M12), EC 4.2.1.59
   11-methyl-3-hydroxy-dodecanoyl-ACP => 11-methyl-trans-dodec-2-enoyl-ACP + Water  (cytoplasm)
   MetaNetX MNXR27672

26. 11-methyl-trans-dodec-2-enoyl-ACPNAD+ oxidoreductase (A-specific) (EAR11M12x), EC 1.3.1.9
   11-methyl-trans-dodec-2-enoyl-ACP + proton + Nicotinamide adenine dinucleotide - reduced => 11-methyl-dodecanoyl-ACP + Nicotinamide adenine dinucleotide  (cytoplasm)
   MetaNetX MNXR27716

27. 11-methyl-dodecanoyl-ACPmalonyl-[acyl-carrier-protein] C-acyltransferase (decarboxylating) (3OAS11M12), EC 2.3.1.41
   11-methyl-dodecanoyl-ACP + proton + Malonyl-[acyl-carrier protein] => 13-methyl-3-oxo-tetra-decanoyl-ACP + acyl carrier protein + Carbon dioxide  (cytoplasm)
   Genes: B479_RS18845 and B479_RS07595
   MetaNetX MNXR47565

28. 13-methyl-3-oxo-tetra-decanoyl-ACPNADP+ oxidoreductase (3OAR13M14), EC 1.1.1.100
   13-methyl-3-oxo-tetra-decanoyl-ACP + proton + Nicotinamide adenine dinucleotide phosphate - reduced <=> 13-methyl-3-hydroxy-tetra-decanoyl-ACP + Nicotinamide adenine dinucleotide phosphate  (cytoplasm)
   Genes: B479_RS07585 or B479_RS16645 or B479_RS26715 or B479_RS03450 or B479_RS17380 or B479_RS15615 or B479_RS22350 or B479_RS12205 or B479_RS13175
   MetaNetX MNXR27675

29. 13-methyl-3-hydroxy-tetra-decanoyl-ACP hydro-lyase (3HAD13M14), EC 4.2.1.59
   13-methyl-3-hydroxy-tetra-decanoyl-ACP => 13-methyl-trans-tetra-dec-2-enoyl-ACP + Water  (cytoplasm)
   MetaNetX MNXR27676

30. 13-methyl-trans-tetra-dec-2-enoyl-ACPNAD+ oxidoreductase (A-specific) (EAR13M14x), EC 1.3.1.9
   13-methyl-trans-tetra-dec-2-enoyl-ACP + proton + Nicotinamide adenine dinucleotide - reduced => 13-methyl-tetra-decanoyl-ACP + Nicotinamide adenine dinucleotide  (cytoplasm)
   MetaNetX MNXR27717

31. 13-methyl-tetra-decanoyl-ACPmalonyl-[acyl-carrier-protein] C-acyltransferase (decarboxylating) (3OAS13M14), EC 2.3.1.41
   13-methyl-tetra-decanoyl-ACP + proton + Malonyl-[acyl-carrier protein] => 15-methyl-3-oxo-hexa-decanoyl-ACP + acyl carrier protein + Carbon dioxide  (cytoplasm)
   Genes: B479_RS07595 and B479_RS18845
   MetaNetX MNXR47566

32. 15-methyl-3-oxo-hexa-decanoyl-ACPNADP+ oxidoreductase (3OAR15M16), EC 1.1.1.100
   15-methyl-3-oxo-hexa-decanoyl-ACP + proton + Nicotinamide adenine dinucleotide phosphate - reduced <=> 15-methyl-3-hydroxy-hexa-decanoyl-ACP + Nicotinamide adenine dinucleotide phosphate  (cytoplasm)
   Genes: B479_RS03450 or B479_RS26715 or B479_RS16645 or B479_RS07585 or B479_RS12205 or B479_RS13175 or B479_RS15615 or B479_RS17380 or B479_RS22350
   MetaNetX MNXR27679

33. 15-methyl-3-hydroxy-hexa-decanoyl-ACP hydro-lyase (3HAD15M16), EC 4.2.1.59
   15-methyl-3-hydroxy-hexa-decanoyl-ACP => 15-methyl-trans-hexa-dec-2-enoyl-ACP + Water  (cytoplasm)
   MetaNetX MNXR27680

34. 15mtpalm2eACP[c][e]:nad[c]P+ oxidoreductase (A-specific) (EAR15M16), EC 1.3.1.10
   15-methyl-trans-hexa-dec-2-enoyl-ACP + proton + Nicotinamide adenine dinucleotide phosphate - reduced => 15-methyl-hexa-decanoyl-ACP + Nicotinamide adenine dinucleotide phosphate  (cytoplasm)
   MetaNetX MNXR27681

35. 4-methyl-3-oxo-hexanoyl-ACPmalonyl-[acyl-carrier-protein] C-acyltransferase (decarboxylating) (3OAS4M3O6), EC 2.3.1.41
   2-methylbutanoyl-ACP,2-methylbutyryl-ACP + proton + Malonyl-[acyl-carrier protein] => 4-methyl-3-oxo-hexanoyl-ACP + acyl carrier protein + Carbon dioxide  (cytoplasm)
   Genes: B479_RS18845 and B479_RS07595
   MetaNetX MNXR47554

36. 4-methyl-3-oxo-hexanoyl-ACPNADP+ oxidoreductase (3OAR4M6), EC 1.1.1.100
   4-methyl-3-oxo-hexanoyl-ACP + proton + Nicotinamide adenine dinucleotide phosphate - reduced <=> 4-methyl-3-hydroxy-hexanoyl-ACP + Nicotinamide adenine dinucleotide phosphate  (cytoplasm)
   Genes: B479_RS26715 or B479_RS03450 or B479_RS07585 or B479_RS16645 or B479_RS13175 or B479_RS12205 or B479_RS22350 or B479_RS17380 or B479_RS15615
   MetaNetX MNXR27634

37. 4-methyl-3-hydroxy-hexanoyl-ACP hydro-lyase (3HAD4M6), EC 4.2.1.59
   4-methyl-3-hydroxy-hexanoyl-ACP => 4-methyl-trans-hex-2-enoyl-ACP + Water  (cytoplasm)
   MetaNetX MNXR27635

38. 4mthex2eACP[c][e]:nad[c]P+ oxidoreductase (A-specific) (EAR4M6), EC 1.3.1.10
   4-methyl-trans-hex-2-enoyl-ACP + proton + Nicotinamide adenine dinucleotide phosphate - reduced => 4-methyl-hexanoyl-ACP + Nicotinamide adenine dinucleotide phosphate  (cytoplasm)
   MetaNetX MNXR27636

39. 4-methyl-hexanoyl-ACPmalonyl-[acyl-carrier-protein] C-acyltransferase (decarboxylating) (3OAS4M6), EC 2.3.1.41
   4-methyl-hexanoyl-ACP + proton + Malonyl-[acyl-carrier protein] => 6-methyl-3-oxo-octanoyl-ACP + acyl carrier protein + Carbon dioxide  (cytoplasm)
   Genes: B479_RS07595 and B479_RS18845
   MetaNetX MNXR47555

40. 6-methyl-3-oxo-octanoyl-ACPNADP+ oxidoreductase (3OAR6M8), EC 1.1.1.100
   6-methyl-3-oxo-octanoyl-ACP + proton + Nicotinamide adenine dinucleotide phosphate - reduced <=> 6-methyl-3-hydroxy-octanoyl-ACP + Nicotinamide adenine dinucleotide phosphate  (cytoplasm)
   Genes: B479_RS13175 or B479_RS12205 or B479_RS22350 or B479_RS17380 or B479_RS15615 or B479_RS26715 or B479_RS03450 or B479_RS07585 or B479_RS16645
   MetaNetX MNXR27638

41. 6-methyl-3-hydroxy-octanoyl-ACP hydro-lyase (3HAD6M8), EC 4.2.1.59
   6-methyl-3-hydroxy-octanoyl-ACP => 6-methyl-trans-oct-2-enoyl-ACP + Water  (cytoplasm)
   MetaNetX MNXR27639

42. 6-methyl-trans-oct-2-enoyl-ACPNAD+ oxidoreductase (A-specific) (EAR6M8x), EC 1.3.1.9
   6-methyl-trans-oct-2-enoyl-ACP + proton + Nicotinamide adenine dinucleotide - reduced => 6-methyl-octanoyl-ACP + Nicotinamide adenine dinucleotide  (cytoplasm)
   MetaNetX MNXR27708

43. 6-methyl-octanoyl-ACPmalonyl-[acyl-carrier-protein] C-acyltransferase (decarboxylating) (3OAS6M8), EC 2.3.1.41
   6-methyl-octanoyl-ACP + proton + Malonyl-[acyl-carrier protein] => 8-methyl-3-oxo-decanoyl-ACP + acyl carrier protein + Carbon dioxide  (cytoplasm)
   Genes: B479_RS18845 and B479_RS07595
   MetaNetX MNXR47556

44. 8-methyl-3-oxo-decanoyl-ACPNADP+ oxidoreductase (3OAR8M10), EC 1.1.1.100
   8-methyl-3-oxo-decanoyl-ACP + proton + Nicotinamide adenine dinucleotide phosphate - reduced <=> 8-methyl-3-hydroxy-decanoyl-ACP + Nicotinamide adenine dinucleotide phosphate  (cytoplasm)
   Genes: B479_RS12205 or B479_RS13175 or B479_RS22350 or B479_RS17380 or B479_RS15615 or B479_RS26715 or B479_RS03450 or B479_RS07585 or B479_RS16645
   MetaNetX MNXR27642

45. 8-methyl-3-hydroxy-decanoyl-ACP hydro-lyase (3HAD8M10), EC 4.2.1.59
   8-methyl-3-hydroxy-decanoyl-ACP => 8-methyl-trans-dec-2-enoyl-ACP + Water  (cytoplasm)
   MetaNetX MNXR27643

46. 8-methyl-trans-dec-2-enoyl-ACPNAD+ oxidoreductase (A-specific) (EAR8M10x), EC 1.3.1.9
   8-methyl-trans-dec-2-enoyl-ACP + proton + Nicotinamide adenine dinucleotide - reduced => 8-methyl-decanoyl-ACP + Nicotinamide adenine dinucleotide  (cytoplasm)
   MetaNetX MNXR27709

47. 8-methyl-decanoyl-ACPmalonyl-[acyl-carrier-protein] C-acyltransferase (decarboxylating) (3OAS8M10), EC 2.3.1.41
   8-methyl-decanoyl-ACP + proton + Malonyl-[acyl-carrier protein] => 10-methyl-3-oxo-dodecanoyl-ACP + acyl carrier protein + Carbon dioxide  (cytoplasm)
   Genes: B479_RS07595 and B479_RS18845
   MetaNetX MNXR47557

48. 10-methyl-3-oxo-dodecanoyl-ACPNADP+ oxidoreductase (3OAR10M12), EC 1.1.1.100
   10-methyl-3-oxo-dodecanoyl-ACP + proton + Nicotinamide adenine dinucleotide phosphate - reduced <=> 10-methyl-3-hydroxy-dodecanoyl-ACP + Nicotinamide adenine dinucleotide phosphate  (cytoplasm)
   Genes: B479_RS03450 or B479_RS26715 or B479_RS16645 or B479_RS07585 or B479_RS13175 or B479_RS12205 or B479_RS15615 or B479_RS17380 or B479_RS22350
   MetaNetX MNXR27646

49. 10-methyl-3-hydroxy-dodecanoyl-ACP hydro-lyase (3HAD10M12), EC 4.2.1.59
   10-methyl-3-hydroxy-dodecanoyl-ACP => 10-methyl-trans-dodec-2-enoyl-ACP + Water  (cytoplasm)
   MetaNetX MNXR27647

50. 10mtddec2eACP[c][e]:nad[c]P+ oxidoreductase (A-specific) (EAR10M12), EC 1.3.1.10
   10-methyl-trans-dodec-2-enoyl-ACP + proton + Nicotinamide adenine dinucleotide phosphate - reduced => 10-methyl-dodecanoyl-ACP + Nicotinamide adenine dinucleotide phosphate  (cytoplasm)
   MetaNetX MNXR27648

51. 10-methyl-dodecanoyl-ACPmalonyl-[acyl-carrier-protein] C-acyltransferase (decarboxylating) (3OAS10M12), EC 2.3.1.41
   10-methyl-dodecanoyl-ACP + proton + Malonyl-[acyl-carrier protein] => 12-methyl-3-oxo-tetra-decanoyl-ACP + acyl carrier protein + Carbon dioxide  (cytoplasm)
   Genes: B479_RS07595 and B479_RS18845
   MetaNetX MNXR47558

52. 12-methyl-3-oxo-tetra-decanoyl-ACPNADP+ oxidoreductase (3OAR12M14), EC 1.1.1.100
   12-methyl-3-oxo-tetra-decanoyl-ACP + proton + Nicotinamide adenine dinucleotide phosphate - reduced <=> 12-methyl-3-hydroxy-tetra-decanoyl-ACP + Nicotinamide adenine dinucleotide phosphate  (cytoplasm)
   Genes: B479_RS26715 or B479_RS03450 or B479_RS07585 or B479_RS16645 or B479_RS12205 or B479_RS13175 or B479_RS17380 or B479_RS15615 or B479_RS22350
   MetaNetX MNXR27650

53. 12-methyl-3-hydroxy-tetra-decanoyl-ACP hydro-lyase (3HAD12M14), EC 4.2.1.59
   12-methyl-3-hydroxy-tetra-decanoyl-ACP => 12-methyl-trans-tetra-dec-2-enoyl-ACP + Water  (cytoplasm)
   MetaNetX MNXR27651

54. 12-methyl-trans-tetra-dec-2-enoyl-ACPNAD+ oxidoreductase (A-specific) (EAR12M14x), EC 1.3.1.9
   12-methyl-trans-tetra-dec-2-enoyl-ACP + proton + Nicotinamide adenine dinucleotide - reduced => 12-methyl-tetra-decanoyl-ACP + Nicotinamide adenine dinucleotide  (cytoplasm)
   MetaNetX MNXR27711

55. 12-methyl-tetra-decanoyl-ACPmalonyl-[acyl-carrier-protein] C-acyltransferase (decarboxylating) (3OAS12M14), EC 2.3.1.41
   12-methyl-tetra-decanoyl-ACP + proton + Malonyl-[acyl-carrier protein] => 14-methyl-3-oxo-hexa-decanoyl-ACP + acyl carrier protein + Carbon dioxide  (cytoplasm)
   Genes: B479_RS07595 and B479_RS18845
   MetaNetX MNXR47559

56. 14-methyl-3-oxo-hexa-decanoyl-ACPNADP+ oxidoreductase (3OAR14M16), EC 1.1.1.100
   14-methyl-3-oxo-hexa-decanoyl-ACP + proton + Nicotinamide adenine dinucleotide phosphate - reduced <=> 14-methyl-3-hydroxy-hexa-decanoyl-ACP + Nicotinamide adenine dinucleotide phosphate  (cytoplasm)
   Genes: B479_RS07585 or B479_RS16645 or B479_RS26715 or B479_RS03450 or B479_RS17380 or B479_RS15615 or B479_RS22350 or B479_RS13175 or B479_RS12205
   MetaNetX MNXR27654

57. 14-methyl-3-hydroxy-hexa-decanoyl-ACP hydro-lyase (3HAD14M16), EC 4.2.1.59
   14-methyl-3-hydroxy-hexa-decanoyl-ACP => 14-methyl-trans-hexa-dec-2-enoyl-ACP + Water  (cytoplasm)
   MetaNetX MNXR27655

58. 14mtpalm2eACP[c][e]:nad[c]P+ oxidoreductase (A-specific) (EAR14M16), EC 1.3.1.10
   14-methyl-trans-hexa-dec-2-enoyl-ACP + proton + Nicotinamide adenine dinucleotide phosphate - reduced => 14-methyl-hexa-decanoyl-ACP + Nicotinamide adenine dinucleotide phosphate  (cytoplasm)
   MetaNetX MNXR27656

59. 4-methyl-pentanoyl-ACPmalonyl-[acyl-carrier-protein] C-acyltransferase (decarboxylating) (3OAS4M5), EC 2.3.1.41
   4-methyl-pentanoyl-ACP + proton + Malonyl-[acyl-carrier protein] => 6-methyl-3-oxo-heptanoyl-ACP + acyl carrier protein + Carbon dioxide  (cytoplasm)
   Genes: B479_RS07595 and B479_RS18845
   MetaNetX MNXR47569

60. 6-methyl-3-oxo-heptanoyl-ACPNADP+ oxidoreductase (3OAR6M7), EC 1.1.1.100
   6-methyl-3-oxo-heptanoyl-ACP + proton + Nicotinamide adenine dinucleotide phosphate - reduced <=> 6-methyl-3-hydroxy-heptanoyl-ACP + Nicotinamide adenine dinucleotide phosphate  (cytoplasm)
   Genes: B479_RS22350 or B479_RS17380 or B479_RS15615 or B479_RS12205 or B479_RS13175 or B479_RS07585 or B479_RS16645 or B479_RS26715 or B479_RS03450
   MetaNetX MNXR27688

61. 6-methyl-heptanoyl-ACPmalonyl-[acyl-carrier-protein] C-acyltransferase (decarboxylating) (3OAS6M7), EC 2.3.1.41
   6-methyl-heptanoyl-ACP + proton + Malonyl-[acyl-carrier protein] => 8-methyl-3-oxo-nonanoyl-ACP + acyl carrier protein + Carbon dioxide  (cytoplasm)
   Genes: B479_RS07595 and B479_RS18845
   MetaNetX MNXR47570

62. 8-methyl-3-oxo-nonanoyl-ACPNADP+ oxidoreductase (3OAR8M9), EC 1.1.1.100
   8-methyl-3-oxo-nonanoyl-ACP + proton + Nicotinamide adenine dinucleotide phosphate - reduced <=> 8-methyl-3-hydroxy-nonanoyl-ACP + Nicotinamide adenine dinucleotide phosphate  (cytoplasm)
   Genes: B479_RS13175 or B479_RS12205 or B479_RS17380 or B479_RS15615 or B479_RS22350 or B479_RS26715 or B479_RS03450 or B479_RS07585 or B479_RS16645
   MetaNetX MNXR27692